Glycine and Serine Metabolism in Oligella urethralis DSM 7531
Subsystem of EMBL GEMs Oligella urethralis DSM 7531, a genome-scale metabolic model of Oligella urethralis DSM 7531. It holds 10 reactions and 9 genes.
The model file names no subsystems; reactions are grouped by the subsystem or pathway that their identifiers have in BiGG, VMH, KEGG or MetaCyc, so a group may be only a fragment of its pathway.

reaction | equation | compartment | EC | gene rule | PMID
DSERDHr: D-serine dehydrogenase | Nicotinamide adenine dinucleotide phosphate + D-Serine <-> 2-Aminomalonate semialdehyde + H+ + Nicotinamide adenine dinucleotide phosphate - reduced | cytosol | - | DYH35_RS02395 [WP_018025957_1] | -
LSERDHr: L-serine dehydrogenase | Nicotinamide adenine dinucleotide phosphate + L-Serine <-> 2-Aminomalonate semialdehyde + H+ + Nicotinamide adenine dinucleotide phosphate - reduced | cytosol | 1.1.1.276 | DYH35_RS02395 [WP_018025957_1] | -
GLYCK2: Glycerate kinase | ATP + (R)-Glycerate -> D-Glycerate 2-phosphate + ADP + H+ | cytosol | 2.7.1.31 | - | -
PGCD: Phosphoglycerate dehydrogenase | 3-Phospho-D-glycerate + Nicotinamide adenine dinucleotide -> 3-Phosphohydroxypyruvate + H+ + Nicotinamide adenine dinucleotide - reduced | cytosol | 1.1.1.95 | serA [WP_018027278_1] | -
PSERT: Phosphoserine transaminase | 3-Phosphohydroxypyruvate + L-Glutamate -> 2-Oxoglutarate + O-Phospho-L-serine | cytosol | 2.6.1.52 | serC [WP_018026139_1] | -
PSP_L: Phosphoserine phosphatase (L-serine) | H2O + O-Phospho-L-serine -> Phosphate + L-Serine | cytosol | 3.1.3.3 | WP_018025628.1 or serB [WP_018026328_1] | -
GHMT2r: Glycine hydroxymethyltransferase, reversible | L-Serine + 5,6,7,8-Tetrahydrofolate <-> Glycine + H2O + 5,10-Methylenetetrahydrofolate | cytosol | 2.1.2.1 | glyA [WP_018025620_1] | -
GLYAT: Glycine C-acetyltransferase | Acetyl-CoA + Glycine <-> L-2-Amino-3-oxobutanoate + Coenzyme A | cytosol | 2.3.1.37 | DYH35_RS00415 [WP_018025406_1] | -
SERD_L: L-serine deaminase | L-Serine -> Ammonium + Pyruvate | cytosol | 4.3.1.19 | ilvA [WP_018025882_1] | -
SERD_D: D-serine deaminase | D-Serine -> Ammonium + Pyruvate | cytosol | 4.3.1.18 | DYH35_RS02725 [WP_018025890_1] | -